One subsystem of SRR9206004.asm1 (Gibbons-Lab/2021_microbiome_course_data), a genome-scale metabolic model of an organism or community that the file does not name: 16 reactions and 21 genes.
The model file names no subsystems; reactions are grouped by the subsystem or pathway that their identifiers have in BiGG, VMH, KEGG or MetaCyc, so a group may be only a fragment of its pathway.

1. Oxoglutarate dehydrogenase (dihydrolipoamide S-succinyltransferase), EC 2.3.1.61
   Coenzyme A + S Succinyldihydrolipoamide -> Dihydrolipoamide + Succinyl-CoA  (cytosol)
   Genes: k141_39_7

2. Succinyl-CoA synthetase (ADP-forming), EC 6.2.1.5
   ATP + Coenzyme A + Succinate <-> ADP + Phosphate + Succinyl-CoA  (cytosol)
   Genes: k141_7_76 or (k141_12_429 and k141_12_430)

3. FRD, EC 1.3.5.1
   Flavin adenine dinucleotide reduced + Fumarate -> Flavin adenine dinucleotide oxidized + Succinate  (cytosol)
   Genes: k141_7_72

4. Fumarate reductase
   Fumarate + Menaquinol 8 -> Menaquinone 8 + Succinate  (cytosol)
   Genes: k141_7_16 or k141_7_72

5. Fumarate reductase, EC 1.3.99.1
   2-Demethylmenaquinol 8 + Fumarate -> 2-Demethylmenaquinone 8 + Succinate  (cytosol)
   Genes: k141_7_16 or k141_7_72

6. Fumarase, EC 4.2.1.2
   Fumarate + H2O <-> L-Malate  (cytosol)
   Genes: k141_1_32 or k141_47_125

7. Malate dehydrogenase, EC 1.1.1.299, 1.1.1.37
   L-Malate + Nicotinamide adenine dinucleotide <-> H+ + Nicotinamide adenine dinucleotide - reduced + Oxaloacetate  (cytosol)
   Genes: k141_14_11

8. Citrate synthase, EC 2.3.3.1, 2.3.3.16, 2.3.3.3
   Acetyl-CoA + H2O + Oxaloacetate -> Citrate + Coenzyme A + H+  (cytosol)
   Genes: k141_21_283

9. Aconitate hydratase, EC 4.2.1.3
   Citrate <-> Isocitrate  (cytosol)
   Genes: k141_21_285 or (k141_36_3 and k141_36_5)

10. Aconitase (half-reaction B, Isocitrate hydro-lyase), EC 4.2.1.3
   Cis-Aconitate + H2O <-> Isocitrate  (cytosol)
   Genes: k141_21_285

11. Isocitrate dehydrogenase (NADP), EC 1.1.1.42
   Isocitrate + Nicotinamide adenine dinucleotide phosphate <-> 2-Oxoglutarate + CO2 + Nicotinamide adenine dinucleotide phosphate - reduced  (cytosol)
   Genes: k141_21_284

12. 2-Oxogluterate dehydrogenase, EC 1.2.1.52, 1.2.4.2, 1.8.1.4, 2.3.1.61
   2-Oxoglutarate + Coenzyme A + Nicotinamide adenine dinucleotide -> CO2 + Nicotinamide adenine dinucleotide - reduced + Succinyl-CoA  (cytosol)
   Genes: k141_39_124 or k141_39_9 or k141_7_74 or (k141_39_7 and k141_39_9) or (k141_39_7 and k141_7_74) or (k141_39_9 and k141_7_74)

13. MNXR84838
   2-Oxoglutarate + Coenzyme A + 2 Oxidized ferredoxin -> CO2 + 2 Reduced ferredoxin + H+ + Succinyl-CoA  (cytosol)
   Genes: k141_4_28 and k141_4_29

14. 2 oxoglutarate decarboxylase, EC 4.1.1.71
   2-Oxoglutarate + H+ -> CO2 + Succinic semialdehyde  (cytosol)
   Genes: k141_36_57 or k141_39_346

15. Aconitase (half-reaction A, Citrate hydro-lyase), EC 4.2.1.3
   Citrate <-> Cis-Aconitate + H2O  (cytosol)
   Genes: k141_21_285

16. Succinate dehydrogenase, EC 1.3.5.1
   Flavin adenine dinucleotide reduced + Fumarate -> Flavin adenine dinucleotide oxidized + Succinate  (cytosol)
   Genes: k141_7_16 or k141_7_72

Genes: k141_21_285, k141_36_3, k141_36_5, k141_39_124, k141_39_9, k141_7_74, k141_39_7, k141_21_283, k141_7_72, k141_7_16, k141_1_32, k141_47_125, k141_21_284, k141_4_28, k141_4_29, k141_14_11, k141_36_57, k141_39_346, k141_7_76, k141_12_429, k141_12_430

Subsystem: Citric Acid Cycle